A KEGG organism pathway
Organism: Actinobacillus suis H91-0380 (Prokaryotes > Bacteria > other Gammaproteobacteria > Actinobacillus)
Projected from a reference pathway through KEGG orthologs, so not all of it need apply to this organism.

Reactions
L-Glutamate <=> Ammonia + 2-Oxoglutarate. L-Glutamate + NADP+ + H2O <=> 2-Oxoglutarate + Ammonia + NADPH + H+ (R00248, EC 1.4.1.4). Catalysed by glutamate dehydrogenase (NADP+): ASU2_02515.
L-Glutamate => L-Glutamine. ATP + L-Glutamate + Ammonia <=> ADP + Orthophosphate + L-Glutamine (R00253, EC 6.3.1.2). Catalysed by glutamine synthetase: ASU2_07480.
L-Glutamine => D-Glucosamine 6-phosphate. L-Glutamine + D-Fructose 6-phosphate <=> L-Glutamate + D-Glucosamine 6-phosphate (R00768, EC 2.6.1.16). Catalysed by glutamine---fructose-6-phosphate transaminase (isomerizing): ASU2_09425.
L-Glutamine => 5-Phosphoribosylamine. 5-Phosphoribosylamine + Diphosphate + L-Glutamate <=> L-Glutamine + 5-Phospho-alpha-D-ribose 1-diphosphate + H2O (R01072, EC 2.4.2.14). Catalysed by amidophosphoribosyltransferase: ASU2_02490.
(S)-1-Pyrroline-5-carboxylate <=> L-Glutamate. (S)-1-Pyrroline-5-carboxylate + NAD+ + 2 H2O <=> L-Glutamate + NADH + H+ (R00707, EC 1.2.1.88). Catalysed by RHH-type transcriptional regulator, proline utilization regulon repressor / proline dehydrogenase / delta 1-pyrroline-5-carboxylate dehydrogenase: ASU2_06595.
(S)-1-Pyrroline-5-carboxylate <=> L-Glutamate. (S)-1-Pyrroline-5-carboxylate + NADP+ + 2 H2O <=> L-Glutamate + NADPH + H+ (R00708, EC 1.2.1.88). Catalysed by RHH-type transcriptional regulator, proline utilization regulon repressor / proline dehydrogenase / delta 1-pyrroline-5-carboxylate dehydrogenase: ASU2_06595.
L-Alanine <=> Pyruvate. L-Alanine + 2-Oxoglutarate <=> Pyruvate + L-Glutamate (R00258, EC 2.6.1.2). Catalysed by alanine-synthesizing transaminase: ASU2_01155.
L-Aspartate <=> Oxaloacetate. L-Aspartate + 2-Oxoglutarate <=> Oxaloacetate + L-Glutamate (R00355, EC 2.6.1.1). Catalysed by aspartate aminotransferase: ASU2_03740.
L-Aspartate => L-Asparagine. ATP + L-Aspartate + Ammonia <=> AMP + Diphosphate + L-Asparagine (R00483, EC 6.3.1.1). Catalysed by aspartate--ammonia ligase: ASU2_08165.
L-Asparagine => L-Aspartate. L-Asparagine + H2O <=> L-Aspartate + Ammonia (R00485, EC 3.5.1.1). Catalysed by L-asparaginase: ASU2_03750, ansB (ASU2_06450).
L-Aspartate => Fumarate. L-Aspartate <=> Fumarate + Ammonia (R00490, EC 4.3.1.1). Catalysed by aspartate ammonia-lyase: aspA (ASU2_05765).
L-Aspartate => N6-(1,2-Dicarboxyethyl)-AMP. GTP + IMP + L-Aspartate <=> GDP + Orthophosphate + N6-(1,2-Dicarboxyethyl)-AMP (R01135, EC 6.3.4.4). Catalysed by adenylosuccinate synthase: ASU2_01430.
N6-(1,2-Dicarboxyethyl)-AMP => Fumarate. N6-(1,2-Dicarboxyethyl)-AMP <=> Fumarate + AMP (R01083, EC 4.3.2.2). Catalysed by adenylosuccinate lyase: ASU2_04785.
L-Aspartate => N-(L-Arginino)succinate. ATP + L-Citrulline + L-Aspartate <=> AMP + Diphosphate + N-(L-Arginino)succinate (R01954, EC 6.3.4.5). Catalysed by argininosuccinate synthase: ASU2_02475.
N-(L-Arginino)succinate => Fumarate. N-(L-Arginino)succinate <=> Fumarate + L-Arginine (R01086, EC 4.3.2.1). Catalysed by argininosuccinate lyase: ASU2_00805.

This pathway is Alanine, aspartate and glutamate metabolism - Actinobacillus suis H91-0380.
KEGG pathway asi00250
Class: Metabolism > Amino acid metabolism
